Phosphatidylcholine Biosynthesis PC(22:2(13Z,16Z)/22:5(7Z,10Z,13Z,16Z,19Z)) (SMP0080840, PW081856)

Organism: Bos taurus
Category: Metabolite Pathway / Metabolic
Propagated by homology from SMP0014878

Reactions and transport
1. PS(22:2(13Z,16Z)/22:5(7Z,10Z,13Z,16Z,19Z)) => PE(22:2(13Z,16Z)/22:5(7Z,10Z,13Z,16Z,19Z)) + Carbon dioxide; catalyst: Phosphatidylserine decarboxylase proenzyme, mitochondrial (PISD)
2. Transport: PE(22:2(13Z,16Z)/22:5(7Z,10Z,13Z,16Z,19Z)) [Endoplasmic Reticulum Membrane] => PE(22:2(13Z,16Z)/22:5(7Z,10Z,13Z,16Z,19Z)) [Mitochondrial membrane]
3. Transport: PE(22:2(13Z,16Z)/22:5(7Z,10Z,13Z,16Z,19Z)) [Mitochondrial Inner Membrane] => PE(22:2(13Z,16Z)/22:5(7Z,10Z,13Z,16Z,19Z)) [Mitochondrial membrane]
4. PE(22:2(13Z,16Z)/22:5(7Z,10Z,13Z,16Z,19Z)) + S-Adenosylmethionine => PE-NMe(22:2(13Z,16Z)/22:5(7Z,10Z,13Z,16Z,19Z)) + S-Adenosylhomocysteine; catalyst: Phosphatidylethanolamine N-methyltransferase (PEMT)
5. PE-NMe(22:2(13Z,16Z)/22:5(7Z,10Z,13Z,16Z,19Z)) + S-Adenosylmethionine => S-Adenosylhomocysteine + PE-NMe2(22:2(13Z,16Z)/22:5(7Z,10Z,13Z,16Z,19Z)); catalyst: Phosphatidylethanolamine N-methyltransferase (PEMT); EC 2.1.1.71
6. PE-NMe2(22:2(13Z,16Z)/22:5(7Z,10Z,13Z,16Z,19Z)) + S-Adenosylmethionine => PC(22:2(13Z,16Z)/22:5(7Z,10Z,13Z,16Z,19Z)) + S-Adenosylhomocysteine; catalyst: Phosphatidylethanolamine N-methyltransferase (PEMT); EC 2.1.1.71
7. Transport: PC(22:2(13Z,16Z)/22:5(7Z,10Z,13Z,16Z,19Z)) [Endoplasmic Reticulum Membrane] => PC(22:2(13Z,16Z)/22:5(7Z,10Z,13Z,16Z,19Z)) [Mitochondrial membrane]
8. Ethanolamine + Adenosine triphosphate => Adenosine diphosphate + Hydrogen Ion + O-Phosphoethanolamine; catalyst: Choline kinase alpha (CHKA); EC 2.7.1.82
9. Cytidine triphosphate + O-Phosphoethanolamine => CDP-Ethanolamine + Pyrophosphate; catalyst: Ethanolamine-phosphate cytidylyltransferase (PCYT2); EC 2.7.7.14
10. CDP-Ethanolamine + DG(22:2(13Z,16Z)/22:5(7Z,10Z,13Z,16Z,19Z)/0:0) => Cytidine monophosphate + PE(22:2(13Z,16Z)/22:5(7Z,10Z,13Z,16Z,19Z)); catalyst: Ethanolaminephosphotransferase 1 (SELENOI)
11. Choline + Adenosine triphosphate => Adenosine diphosphate + Phosphorylcholine; catalyst: Choline kinase alpha (CHKA)
12. Cytidine triphosphate + Phosphorylcholine => CDP-Choline + Pyrophosphate; catalyst: Ethanolamine-phosphate cytidylyltransferase (PCYT2); EC 2.7.7.15
13. CDP-Choline + DG(22:2(13Z,16Z)/22:5(7Z,10Z,13Z,16Z,19Z)/0:0) => Cytidine monophosphate + PC(22:2(13Z,16Z)/22:5(7Z,10Z,13Z,16Z,19Z)) + Hydrogen Ion; catalyst: Ethanolaminephosphotransferase 1 (SELENOI)

Proteins
Phosphatidylethanolamine N-methyltransferase (PEMT, Q7YRH6); Phosphatidylserine decarboxylase proenzyme, mitochondrial (PISD, Q58DH2); Ethanolamine-phosphate cytidylyltransferase (PCYT2, Q5EA75); Choline kinase alpha (CHKA, F1MI39); Ethanolaminephosphotransferase 1 (SELENOI, Q17QM4)

Metabolites
Adenosine diphosphate; Adenosine triphosphate; CDP-Choline; CDP-Ethanolamine; Carbon dioxide; Choline; Cytidine monophosphate; Cytidine triphosphate; DG(22:2(13Z,16Z)/22:5(7Z,10Z,13Z,16Z,19Z)/0:0); Ethanolamine; Hydrogen Ion; O-Phosphoethanolamine; PC(22:2(13Z,16Z)/22:5(7Z,10Z,13Z,16Z,19Z)); PE(22:2(13Z,16Z)/22:5(7Z,10Z,13Z,16Z,19Z)); PE-NMe(22:2(13Z,16Z)/22:5(7Z,10Z,13Z,16Z,19Z)); PE-NMe2(22:2(13Z,16Z)/22:5(7Z,10Z,13Z,16Z,19Z)); PS(22:2(13Z,16Z)/22:5(7Z,10Z,13Z,16Z,19Z)); Phosphorylcholine; Pyrophosphate; S-Adenosylhomocysteine; S-Adenosylmethionine

Summary
Phosphatidylcholines (PC) are a class of phospholipids that incorporate a phosphocholine headgroup into a diacylglycerol backbone. They are the most abundant phospholipid in eukaryotic cell membranes and has both structural and signalling roles. In eukaryotes, there exist two phosphatidylcholine biosynthesis pathways: the Kennedy pathway and the methylation pathway. The Kennedy pathway begins with the direct phosphorylation of free choline into phosphocholine followed by conversion into CDP-choline and subsequently phosphatidylcholine. It is the major synthesis route in animals. The methylation pathway involves the 3 successive methylations of phosphatidylethanolamine to form phosphatidylcholine. The first reaction of the Kennedy pathway involves the cytosol-localized enzyme choline/ethanolamine kinase catalyzing the conversion of choline into phosphocholine. Second, choline-phosphate cytidylyltransferase, localized to the endoplasmic reticulum membrane, catalyzes the conversion of phosphocholine to CDP-choline. Last, choline/ethanolaminephosphotransferase catalyzes phosphatidylcholine biosynthesis from CDP-choline. It requires either magnesium or manganese ions as cofactors. A parallel Kennedy pathway forms phosphatidylethanolamine from ethanolamine - the only difference being a different enzyme, ethanolamine-phosphate cytidylyltransferase, catalyzing the second step. Phosphatidylethanolamine is also synthesized from phosphatidylserine in the mitochondrial membrane by phosphatidylserine decarboxylase. Phosphatidylethanolamine funnels into the methylation pathway in which phosphatidylethanolamine N-methyltransferase (PEMT) then catalyzes three sequential N-methylation steps to convert phosphatidylethanolamine to phosphatidylcholine. PEMT uses S-adenosyl-L-methionine as a methyl donor.

References
PMID 16305752, PMID 19393038, PMID 6859873